iEKO11_1354 (pascalaldo/bigg_models_data): Citric Acid Cycle
Organism: an organism or community that the file does not name
14 reactions and 21 genes.

- 2-Demethylmenaquinol 8 + Fumarate -> 2-Demethylmenaquinone 8 + Succinate in the cytosol. fumarate reductase (EC 1.3.99.1), encoded by EKO11_4162 and EKO11_4161 and EKO11_4160 and EKO11_4159.
- Succinate + ATP + CoA <-> Succinyl-CoA + Phosphate + ADP in the cytosol. succinyl-CoA synthetase (ADP-forming) (EC 6.2.1.5), encoded by EKO11_3152 and EKO11_3151.
- H2O + Fumarate <-> L-Malate in the cytosol. fumarase (EC 4.2.1.2), encoded by EKO11_2165 or EKO11_2166.
- L-Malate + NAD+ <-> H+ + NADH + Oxaloacetate in the cytosol. malate dehydrogenase (EC 1.1.1.299, 1.1.1.37), encoded by EKO11_0488.
- H2O + Oxaloacetate + Acetyl-CoA -> H+ + Citrate + CoA in the cytosol. citrate synthase (EC 2.3.3.1, 2.3.3.16, 2.3.3.3), encoded by EKO11_3159.
- Citrate <-> H2O + cis-Aconitate in the cytosol. aconitase (half-reaction A, Citrate hydro-lyase) (EC 4.2.1.3), encoded by EKO11_3798 or EKO11_2575.
- H2O + cis-Aconitate <-> Isocitrate in the cytosol. aconitase (half-reaction B, Isocitrate hydro-lyase) (EC 4.2.1.3), encoded by EKO11_3798 or EKO11_2575.
- Isocitrate + NADP+ <-> CO2 + NADPH + 2-Oxoglutarate in the cytosol. isocitrate dehydrogenase (NADP) (EC 1.1.1.42), encoded by EKO11_2698.
- NAD+ + CoA + 2-Oxoglutarate -> CO2 + NADH + Succinyl-CoA in the cytosol. 2-Oxogluterate dehydrogenase (EC 1.2.1.52, 1.2.4.2, 1.8.1.4), encoded by EKO11_3800 and EKO11_3154 and EKO11_3153.
- Citrate -> Oxaloacetate + Acetate in the cytosol. Citrate lyase (EC 4.1.3.6), encoded by (EKO11_3250 and EKO11_3249 and EKO11_3248) and EKO11_3251.
- O2 + L-Malate <-> Hydrogen peroxide + Oxaloacetate in the cytosol. malate oxidase (EC 1.1.5.4), no gene assigned.
- L-Malate + Ubiquinone-8 -> Ubiquinol-8 + Oxaloacetate in the cytosol. Malate dehydrogenase (ubiquinone 8 as acceptor), encoded by EKO11_1545.
- L-Malate + Menaquinone 8 -> Oxaloacetate + Menaquinol 8 in the cytosol. Malate dehydrogenase (menaquinone 8 as acceptor), encoded by EKO11_1545.
- Fumarate + Menaquinol 8 -> Succinate + Menaquinone 8 in the cytosol. fumarate reductase, encoded by EKO11_4162 and EKO11_4161 and EKO11_4160 and EKO11_4159.

Genes: EKO11_3798, EKO11_2575, EKO11_3800, EKO11_3154, EKO11_3153, EKO11_3250, EKO11_3249, EKO11_3248, EKO11_3251, EKO11_3159, EKO11_4162, EKO11_4161, EKO11_4160, EKO11_4159, EKO11_2165, EKO11_2166, EKO11_2698, EKO11_0488, EKO11_1545, EKO11_3152, EKO11_3151